A KEGG organism pathway
Organism: Paenibacillus sp. IHBB 10380 (Prokaryotes > Bacteria > Bacilli > Paenibacillus)
Derived from the reference map by orthology, which does not show that the pathway is active here.

Reaction sequence 1 (genes listed for only part of it):
(1) D-Galactose <=> alpha-D-Galactose (R10619, EC 5.1.3.3). Catalysed by aldose 1-epimerase: UB51_18160, UB51_07815.
(2) alpha-D-Galactose => alpha-D-Galactose 1-phosphate. Reaction R01092. No gene is listed for this step.
(3) alpha-D-Galactose 1-phosphate + UDP-glucose <=> UDP-alpha-D-galactose + D-Glucose 1-phosphate. Reaction R00955. No gene is listed for this step.
(4) UDP-alpha-D-galactose <=> UDP-glucose. UDP-glucose <=> UDP-alpha-D-galactose (R00291, EC 5.1.3.2). Catalysed by UDP-glucose 4-epimerase: UB51_02740.

Further reactions:
D-Tagatose 6-phosphate <=> D-Tagatose 1,6-bisphosphate. D-Tagatose 6-phosphate + ATP <=> D-Tagatose 1,6-bisphosphate + ADP (R03236, EC 2.7.1.11, 2.7.1.144). Catalysed by 6-phosphofructokinase 1: UB51_14325; tagatose 6-phosphate kinase: UB51_20440.
D-Tagatose 6-phosphate <=> D-Tagatose 1,6-bisphosphate. CTP + D-Tagatose 6-phosphate <=> CDP + D-Tagatose 1,6-bisphosphate (R03237, EC 2.7.1.11). Catalysed by 6-phosphofructokinase 1: UB51_14325.
D-Tagatose 6-phosphate <=> D-Tagatose 1,6-bisphosphate. UTP + D-Tagatose 6-phosphate <=> UDP + D-Tagatose 1,6-bisphosphate (R03238, EC 2.7.1.11). Catalysed by 6-phosphofructokinase 1: UB51_14325.
D-Tagatose 6-phosphate <=> D-Tagatose 1,6-bisphosphate. ITP + D-Tagatose 6-phosphate <=> IDP + D-Tagatose 1,6-bisphosphate (R03239, EC 2.7.1.11). Catalysed by 6-phosphofructokinase 1: UB51_14325.
Lactose => alpha-D-Glucose + D-Galactose. Lactose + H2O <=> alpha-D-Glucose + D-Galactose (R01678, EC 3.2.1.23). Catalysed by beta-galactosidase: UB51_23585.
alpha-D-Glucose <=> alpha-D-Glucose 6-phosphate. ATP + alpha-D-Glucose <=> ADP + alpha-D-Glucose 6-phosphate (R01786, EC 2.7.1.2). Catalysed by glucokinase: UB51_22900.
Galactan => D-Galactose. Galactan + H2O <=> D-Galactose + Galactan (R01105, EC 3.2.1.23). Catalysed by beta-galactosidase: UB51_23585.
Sucrose => D-Glucose + D-Fructose. Sucrose + H2O <=> D-Fructose + D-Glucose (R00801, EC 3.2.1.10). Catalysed by oligo-1,6-glucosidase: UB51_17390, UB51_25700.
D-Glucose 1-phosphate <=> UDP-glucose. UTP + D-Glucose 1-phosphate <=> Diphosphate + UDP-glucose (R00289, EC 2.7.7.9). Catalysed by UTP--glucose-1-phosphate uridylyltransferase: UB51_17945, UB51_19875, UB51_17510.
D-Glucose 1-phosphate <=> alpha-D-Glucose 6-phosphate (R00959, EC 5.4.2.2). Catalysed by phosphoglucomutase: UB51_20240.

The pathway described above: Galactose metabolism - Paenibacillus sp. IHBB 10380
KEGG pathway pih00052
Class: Metabolism > Carbohydrate metabolism
